One subsystem of Path2Models BMID000000142368, a genome-scale metabolic model of Streptococcus dysgalactiae subsp. equisimilis RE378: 20 reactions and 27 genes.
The model assigns no subsystems; reactions are grouped by the KEGG pathway of their KEGG reaction, so a group may be only a fragment of its pathway. Arrows are two-way because the pipeline did not curate directions.

- alpha-D-glucose 6-phosphate(2-) <-> alpha-D-glucose 1-phosphate(2-) in the intracellular. alpha-D-Glucose 1-phosphate 1,6-phosphomutase (EC 5.4.2.10, 5.4.2.2, 5.4.2.5, 5.4.2.6, 5.4.2.8), encoded by GGS_1002.
- H(+) + diphosphate(3-) + UDP-D-glucose(2-) <-> H(+) + UTP (3-) + alpha-D-glucose 1-phosphate(2-) in the intracellular. UTP:alpha-D-glucose-1-phosphate uridylyltransferase (EC 2.7.7.9), encoded by GGS_1804.
- 2 H(+) + D-tagatose 1,6-bisphosphate + UDP <-> UTP (3-) + D-tagatofuranose 6-phosphate(2-) in the intracellular. UTP:D-Tagatose 6-phosphate 1-phosphotransferase (EC 2.7.1.11), encoded by GGS_0825 or GGS_1584.
- H(+) + D-tagatose 1,6-bisphosphate + ADP <-> ATP + D-tagatofuranose 6-phosphate(2-) in the intracellular. ATP:D-tagatose-6-phosphate 1-phosphotransferase (EC 2.7.1.11, 2.7.1.144, 2.7.1.145, 2.7.1.56), encoded by GGS_0825 or GGS_1584.
- D-tagatofuranose 6-phosphate(2-) <-> D-galactose 6-phosphate in the intracellular. D-Galactose 6-phosphate ketol-isomerase (EC 5.3.1.26), encoded by GGS_0823 or GGS_0824 or GGS_1585 or GGS_1586.
- H2O + lactose 6-phosphate <-> beta-D-glucose + D-galactose 6-phosphate in the intracellular. Lactose 6-phosphate 6-phosphogalactohydrolase (EC 3.2.1.85), encoded by GGS_0830.
- 2 H(+) + D-tagatose 1,6-bisphosphate + CDP <-> CTP(3-) + D-tagatofuranose 6-phosphate(2-) in the intracellular. CTP:D-Tagatose 6-phosphate 1-phosphotransferase (EC 2.7.1.11), encoded by GGS_0825 or GGS_1584.
- 2 H(+) + D-tagatose 1,6-bisphosphate + IDP <-> ITP(3-) + D-tagatofuranose 6-phosphate(2-) in the intracellular. ITP:D-Tagatose 6-phosphate 1-phosphotransferase (EC 2.7.1.11), encoded by GGS_0825 or GGS_1584.
- H(+) + alpha-D-glucose 6-phosphate(2-) + ADP <-> ATP + alpha-D-glucose in the intracellular. ATP:alpha-D-glucose 6-phosphotransferase (EC 2.7.1.1, 2.7.1.2), encoded by GGS_1382.
- H2O + alpha-D-glucose 6-phosphate(2-) <-> phosphate + alpha-D-glucose in the intracellular. alpha-D-Glucose 6-phosphate phosphohydrolase (EC 3.1.3.9), encoded by GGS_1382.
- 2 H(+) + galactitol 1-phosphate + Protein histidine <-> galactitol + Protein N(pi)-phospho-L-histidine in the intracellular. Protein-N(pai)-phosphohistidine:sugar N(pai)-phosphotransferase (EC 2.7.1.69), encoded by GGS_0293 or GGS_0294 or GGS_1587 or GGS_1588 or GGS_1589.
- 2 H(+) + lactose 6-phosphate + Protein histidine <-> lactose + Protein N(pi)-phospho-L-histidine in the intracellular. Protein-N(pai)-phosphohistidine:sugar N(pai)-phosphotransferase (EC 2.7.1.69), encoded by GGS_0828 or GGS_0829.
- 2 H(+) + Protein histidine + N-acetyl-D-galactosamine 6-phosphate <-> N-acetyl-D-galactosamine + Protein N(pi)-phospho-L-histidine in the intracellular. Protein-N(pai)-phosphohistidine:N-Acetyl-D-galactosamine N(pai)-phosphotransferase (EC 2.7.1.69), encoded by GGS_0619 or GGS_0620 or GGS_0621 or GGS_0623.
- 2 H(+) + D-galactosamine 6-phosphate + Protein histidine <-> Protein N(pi)-phospho-L-histidine + D-Chondrosamine in the intracellular. Protein-N(pai)-phosphohistidine:D-Galactosamine N(pai)-phosphotransferase (EC 2.7.1.69), encoded by GGS_0623.
- D-tagatose 1,6-bisphosphate <-> D-glyceraldehyde 3-phosphate + glycerone phosphate in the intracellular. D-tagatose 1,6-bisphosphate D-glyceraldehyde-3-phosphate-lyase (glycerone-phosphate-forming) (EC 4.1.2.40), encoded by GGS_0654 or GGS_0826.
- stachyose + H2O <-> beta-D-fructofuranose + manninotriose in the intracellular. Stachyose fructohydrolase (EC 3.2.1.26), encoded by GGS_1688.
- sucrose + H2O <-> beta-D-fructofuranose + D-glucopyranose in the intracellular. sucrose glucohydrolase (EC 3.2.1.10, 3.2.1.20, 3.2.1.26, 3.2.1.48), encoded by GGS_1716.
- H2O + raffinose <-> melibiose + beta-D-fructofuranose in the intracellular. Raffinose fructohydrolase (EC 3.2.1.26), encoded by GGS_1688.
- UDP-D-glucose(2-) <-> UDP-alpha-D-galactose in the intracellular. UDP-glucose 4-epimerase (EC 5.1.3.2), encoded by GGS_0735.
- H2O + galactan <-> galactan + D-galactopyranose in the intracellular. Galactan galactohydrolase (EC 3.2.1.23), encoded by GGS_0656.

Subsystem: Galactose metabolism